654.213 (emmamglass/ProbioticsAndWomensHealth): Valine, leucine and isoleucine biosynthesis
Organism: Aeromonas veronii
18 reactions and 17 genes.
The model file names no subsystems; reactions are grouped by the subsystem or pathway that their identifiers have in BiGG, VMH, KEGG or MetaCyc, so a group may be only a fragment of its pathway.
Gene identifiers with a prefix, such as rub:GBA63_11955, appear to be sequence matches in KEGG and can belong to other species.

reaction | equation | compartment | EC | gene rule | PMID
(S)-2-acetolactate pyruvate-lyase (carboxylating) | 2 Pyruvate + H+ -> CO2 + (2S)-2-hydroxy-2-methyl-3-oxobutanoate | cytosol | 2.2.1.6, 4.1.3.18 | rub:GBA63_11955 or avr:B565_3370 or asa:ASA_3403 or avr:B565_3841 or avr:B565_3840 or avr:B565_3014 | -
(R)-2,3-Dihydroxy-3-methylbutanoate:NADP+ oxidoreductase (isomerizing) | NADPH + H+ + (2S)-2-hydroxy-2-methyl-3-oxobutanoate <-> (2R)-2,3-dihydroxy-3-methylbutanoate + NADP | cytosol | 1.1.1.86 | avr:B565_3924 | -
(R)-2,3-Dihydroxy-3-methylbutanoate hydro-lyase | (2R)-2,3-dihydroxy-3-methylbutanoate -> H2O + 3-Methyl-2-oxobutanoate | cytosol | 4.2.1.9 | avo:AMS64_22480 | -
2-Isopropylmalate Synthase | 3-Methyl-2-oxobutanoate + H2O + Acetyl-CoA -> 2-Isopropylmalate + CoA + H+ | cytosol | 2.3.3.13, 4.1.3.12 | csci:HDCHBGLK_03218 or avr:B565_3375 or sku:Sulku_2675 | -
Isopropylmalate Isomerase | 2-Isopropylmalate <-> 2-Isopropylmaleate + H2O | cytosol | 4.2.1.33 | avo:AMS64_19695 or ahd:AI20_14850 | -
Isopropylmalate Isomerase | 3-Isopropylmalate <-> H2O + 2-Isopropylmaleate | cytosol | 4.2.1.33 | avo:AMS64_19695 or ahd:AI20_14850 | -
Valine--Pyruvate Aminotransferase | L-Valine + Pyruvate <-> L-Alanine + 3-Methyl-2-oxobutanoate | cytosol | 2.6.1.66 | avo:AMS64_00375 or avr:B565_1290 | -
(S)-2-Acetolactate methylmutase | (2S)-2-hydroxy-2-methyl-3-oxobutanoate <-> 2-Oxo-3-hydroxyisovalerate | cytosol | 1.1.1.86, 5.4.99.3 | avr:B565_3924 | -
(R)-2,3-Dihydroxy-3-methylbutanoate:NADP+ oxidoreductase | NADP + 2,3-Dihydroxy-isovalerate <-> NADPH + H+ + 2-Oxo-3-hydroxyisovalerate | cytosol | 1.1.1.86 | avr:B565_3924 | -
(R)-2-Methylmalate Hydro-Lyase | D-Citramalate <-> H2O + Citraconate | cytosol | 4.2.1.35 | avo:AMS64_19695 or ahd:AI20_14850 | -
2-methylmaleate hydratase | Citraconate + H2O <-> D-erythro-3-Methylmalate | cytosol | - | avo:AMS64_19695 or ahd:AI20_14850 | -
(2R,3S)-3-methylmalate:NAD+ oxidoreductase | NAD + D-erythro-3-Methylmalate -> NADH + CO2 + 2-Oxobutyrate | cytosol | 1.1.1.85 | avr:B565_3376 | -
Acetolactate Synthase | Pyruvate + H+ + 2-Oxobutyrate <-> CO2 + 2-Aceto-2-hydroxybutanoate | cytosol | 2.2.1.6 | rub:GBA63_11955 or avr:B565_3370 or asa:ASA_3403 or avr:B565_3841 or avr:B565_3840 or avr:B565_3014 | -
(S)-2-Aceto-2-hydroxybutanoate:NADP+ oxidoreductase (isomerizing) | 2-Aceto-2-hydroxybutanoate <-> (R)-3-Hydroxy-3-methyl-2-oxopentanoate | cytosol | 1.1.1.86, 5.4.99.3 | avr:B565_3924 | -
(R)-2,3-Dihydroxy-3-methylpentanoate:NADP+ oxidoreductase | 2,3-Dihydroxy-3-methylvalerate + NADP <-> NADPH + H+ + (R)-3-Hydroxy-3-methyl-2-oxopentanoate | cytosol | 1.1.1.86 | avr:B565_3924 | -
Dihydroxy-Acid Dehydratase | 2,3-Dihydroxy-3-methylvalerate -> H2O + 3MOP | cytosol | 4.2.1.9 | avo:AMS64_22480 | -
L-Isoleucine:NAD+ oxidoreductase(deaminating) | L-Isoleucine + H2O + NAD <-> 3MOP + NADH + NH3 + H+ | cytosol | 1.4.1.9 | pact:CA264_17760 | -
(2R,3S)-3-isopropylmalate:NAD+ oxidoreductase | NAD + 3-Isopropylmalate <-> 2-isopropyl-3-oxosuccinate + NADH + H+ | cytosol | 1.1.1.85 | avr:B565_3376 | -